Xylene degradation in Mycobacterium tuberculosis (strain CCDC5079)
Subsystem of Path2Models BMID000000142638, a genome-scale metabolic model of Mycobacterium tuberculosis (strain CCDC5079). It holds 5 reactions and 4 genes.
The model assigns no subsystems; reactions are grouped by the KEGG pathway of their KEGG reaction, so a group may be only a fragment of its pathway. Arrows are two-way because the pipeline did not curate directions.

reaction | equation | compartment | EC | gene rule | PMID
R02601 | H2O + 2-Hydroxy-2,4-pentadienoate ⇌ 4-hydroxy-2-oxopentanoate | intracellular | 4.2.1.-, 4.2.1.80 | CCDC5079_3277 | -
4-hydroxy-2-oxopentanoate pyruvate-lyase (acetaldehyde-forming) | pyruvate + acetaldehyde ⇌ 4-hydroxy-2-oxopentanoate | intracellular | 4.1.3.39 | CCDC5079_3211 or CCDC5079_3275 | -
acetaldehyde:NAD+ oxidoreductase (CoA-acetylating) | H(+) + NADH(2-) + acetyl-CoA(4-) ⇌ CoA + acetaldehyde + NAD(+) | intracellular | 1.2.1.10 | CCDC5079_3276 | -
R05297 | 2-Hydroxy-cis-hex-2,4-dienoate + H2O ⇌ 4-hydroxy-2-oxohexanoate | intracellular | 4.2.1.132, 4.2.1.80 | CCDC5079_3277 | -
R05298 | pyruvate + propanal ⇌ 4-hydroxy-2-oxohexanoate | intracellular | 4.1.3.-, 4.1.3.39 | CCDC5079_3211 or CCDC5079_3275 | -